Valine, leucine and isoleucine biosynthesis - Burkholderia thailandensis 2003015869
KEGG pathway btha00290
Organism: Burkholderia thailandensis 2003015869 (Prokaryotes > Bacteria > Betaproteobacteria > Burkholderia)
Projected from a reference pathway through KEGG orthologs, so not all of it need apply to this organism.
Class: Metabolism > Amino acid metabolism

Valine/isoleucine biosynthesis, pyruvate => valine / 2-oxobutanoate => isoleucine (module M00019, complete in this genome):
Step 1: Pyruvate => (S)-2-Acetolactate. (S)-2-Acetolactate + CO2 <=> 2 Pyruvate (R00226, EC 2.2.1.6). Catalysed by acetolactate synthase I/II/III large subunit: DR62_1121, DR62_2298, DR62_3502, DR62_4445, DR62_5406; acetolactate synthase I/III small subunit: DR62_2299.
Step 2: (S)-2-Acetolactate <=> 3-Hydroxy-3-methyl-2-oxobutanoic acid (R05071, EC 1.1.1.86). Catalysed by ketol-acid reductoisomerase: DR62_2300, DR62_4613.
Step 3: 3-Hydroxy-3-methyl-2-oxobutanoic acid <=> (R)-2,3-Dihydroxy-3-methylbutanoate. (R)-2,3-Dihydroxy-3-methylbutanoate + NADP+ <=> 3-Hydroxy-3-methyl-2-oxobutanoic acid + NADPH + H+ (R04440, EC 1.1.1.86). Catalysed by ketol-acid reductoisomerase: DR62_2300, DR62_4613.
  Alternative to steps 2-3: (S)-2-Acetolactate => (R)-2,3-Dihydroxy-3-methylbutanoate. (R)-2,3-Dihydroxy-3-methylbutanoate + NADP+ <=> (S)-2-Acetolactate + NADPH + H+ (R04439, EC 1.1.1.86). Catalysed by ketol-acid reductoisomerase: DR62_2300, DR62_4613.
Step 4: (R)-2,3-Dihydroxy-3-methylbutanoate => 3-Methyl-2-oxobutanoic acid. (R)-2,3-Dihydroxy-3-methylbutanoate <=> 3-Methyl-2-oxobutanoic acid + H2O (R04441, EC 4.2.1.9). Catalysed by dihydroxy-acid dehydratase: DR62_2039.
Step 5: 3-Methyl-2-oxobutanoic acid => L-Valine. L-Valine + 2-Oxoglutarate <=> 3-Methyl-2-oxobutanoic acid + L-Glutamate (R01214, EC 2.6.1.42). Catalysed by branched-chain amino acid aminotransferase: DR62_1855, DR62_5487.
Step 6: New starting compound: 2-Oxobutanoate => (S)-2-Aceto-2-hydroxybutanoate. Pyruvate + 2-Oxobutanoate <=> (S)-2-Aceto-2-hydroxybutanoate + CO2 (R08648, EC 2.2.1.6). Catalysed by acetolactate synthase I/II/III large subunit: DR62_1121, DR62_2298, DR62_3502, DR62_4445, DR62_5406; acetolactate synthase I/III small subunit: DR62_2299.
Step 7: (S)-2-Aceto-2-hydroxybutanoate <=> (R)-3-Hydroxy-3-methyl-2-oxopentanoate (R05069, EC 1.1.1.86). Catalysed by ketol-acid reductoisomerase: DR62_2300, DR62_4613.
Step 8: (R)-3-Hydroxy-3-methyl-2-oxopentanoate <=> (R)-2,3-Dihydroxy-3-methylpentanoate. (R)-2,3-Dihydroxy-3-methylpentanoate + NADP+ <=> (R)-3-Hydroxy-3-methyl-2-oxopentanoate + NADPH + H+ (R05068, EC 1.1.1.86). Catalysed by ketol-acid reductoisomerase: DR62_2300, DR62_4613.
Step 9: (R)-2,3-Dihydroxy-3-methylpentanoate => (S)-3-Methyl-2-oxopentanoic acid. (R)-2,3-Dihydroxy-3-methylpentanoate <=> (S)-3-Methyl-2-oxopentanoic acid + H2O (R05070, EC 4.2.1.9). Catalysed by dihydroxy-acid dehydratase: DR62_2039.
Step 10: (S)-3-Methyl-2-oxopentanoic acid => L-Isoleucine. L-Isoleucine + 2-Oxoglutarate <=> (S)-3-Methyl-2-oxopentanoic acid + L-Glutamate (R02199, EC 2.6.1.42). Catalysed by branched-chain amino acid aminotransferase: DR62_1855, DR62_5487.

Leucine biosynthesis, 2-oxoisovalerate => 2-oxoisocaproate (module M00432, complete in this genome):
Step 1: 3-Methyl-2-oxobutanoic acid + Acetyl-CoA => alpha-Isopropylmalate. alpha-Isopropylmalate + CoA <=> Acetyl-CoA + 3-Methyl-2-oxobutanoic acid + H2O (R01213, EC 2.3.3.13). Catalysed by 2-isopropylmalate synthase: DR62_1654, DR62_2303.
Step 2: alpha-Isopropylmalate <=> (2R,3S)-3-Isopropylmalate. alpha-Isopropylmalate <=> 2-Isopropylmaleate + H2O (R03968, EC 4.2.1.33). Catalysed by 3-isopropylmalate/(R)-2-methylmalate dehydratase large subunit: DR62_5627; 3-isopropylmalate/(R)-2-methylmalate dehydratase small subunit: DR62_5629. Then: (2R,3S)-3-Isopropylmalate <=> 2-Isopropylmaleate + H2O (R04001, EC 4.2.1.33). Catalysed by 3-isopropylmalate/(R)-2-methylmalate dehydratase large subunit: DR62_5627; 3-isopropylmalate/(R)-2-methylmalate dehydratase small subunit: DR62_5629.
Step 3: (2R,3S)-3-Isopropylmalate => 4-Methyl-2-oxopentanoate. (2R,3S)-3-Isopropylmalate + NAD+ <=> (2S)-2-Isopropyl-3-oxosuccinate + NADH + H+ (R04426, EC 1.1.1.85). Catalysed by 3-isopropylmalate dehydrogenase: DR62_5630. Then: 4-Methyl-2-oxopentanoate + CO2 <=> (2S)-2-Isopropyl-3-oxosuccinate (R01652). Non-enzymatic.

Isoleucine biosynthesis, pyruvate => 2-oxobutanoate (module M00535, partly present):
Step 1: Pyruvate => (R)-2-Methylmalate. Reaction R07399. No gene is listed for this step.
Step 2: (R)-2-Methylmalate => 2-Methylmaleate. (R)-2-Methylmalate <=> 2-Methylmaleate + H2O (R03896, EC 4.2.1.35). Catalysed by 3-isopropylmalate/(R)-2-methylmalate dehydratase large subunit: DR62_5627; 3-isopropylmalate/(R)-2-methylmalate dehydratase small subunit: DR62_5629.
Step 3: 2-Methylmaleate => D-erythro-3-Methylmalate. 2-Methylmaleate + H2O <=> D-erythro-3-Methylmalate (R03898, EC 4.2.1.35). Catalysed by 3-isopropylmalate/(R)-2-methylmalate dehydratase large subunit: DR62_5627; 3-isopropylmalate/(R)-2-methylmalate dehydratase small subunit: DR62_5629.
Step 4: D-erythro-3-Methylmalate => 2-Oxobutanoate. 2-Oxobutanoate + CO2 + NADH + H+ <=> D-erythro-3-Methylmalate + NAD+ (R00994, EC 1.1.1.85). Catalysed by 3-isopropylmalate dehydrogenase: DR62_5630.

Further reactions:
  L-Threonine => 2-Oxobutanoate. L-Threonine <=> 2-Oxobutanoate + Ammonia (R00996, EC 4.3.1.19). Catalysed by threonine dehydratase: DR62_1749, DR62_3145, DR62_3827.
  3-Methyl-2-oxobutanoic acid <=> L-Valine. L-Valine + Pyruvate <=> 3-Methyl-2-oxobutanoic acid + L-Alanine (R01215, EC 2.6.1.66). Catalysed by alanine-synthesizing transaminase: DR62_3039.
  L-Leucine <=> 4-Methyl-2-oxopentanoate. L-Leucine + 2-Oxoglutarate <=> 4-Methyl-2-oxopentanoate + L-Glutamate (R01090, EC 2.6.1.42). Catalysed by branched-chain amino acid aminotransferase: DR62_1855, DR62_5487.

Compounds on the reference map, across all species:
Pyruvate; Acetyl-CoA; 2-Oxobutanoate; L-Leucine; 3-Methyl-2-oxobutanoic acid; L-Valine; L-Threonine; 4-Methyl-2-oxopentanoate; L-Isoleucine; (S)-3-Methyl-2-oxopentanoic acid; 2-Methylmaleate; alpha-Isopropylmalate; (R)-2-Methylmalate; 2-Isopropylmaleate; 3-Hydroxy-3-methyl-2-oxobutanoic acid; (2S)-2-Isopropyl-3-oxosuccinate; (R)-2,3-Dihydroxy-3-methylbutanoate; (2R,3S)-3-Isopropylmalate; (S)-2-Aceto-2-hydroxybutanoate; (R)-2,3-Dihydroxy-3-methylpentanoate; (S)-2-Acetolactate; D-erythro-3-Methylmalate; (R)-3-Hydroxy-3-methyl-2-oxopentanoate

Modules complete in this genome:
  Valine/isoleucine biosynthesis, pyruvate => valine / 2-oxobutanoate => isoleucine (M00019)
  Isoleucine biosynthesis, threonine => 2-oxobutanoate => isoleucine (M00570)
  Leucine biosynthesis, 2-oxoisovalerate => 2-oxoisocaproate (M00432)

Related pathways:
  Glycine, serine and threonine metabolism; Valine, leucine and isoleucine degradation; Pyruvate metabolism
